One subsystem of AGORA2 Bacteroides fragilis YCH46, a genome-scale metabolic model of Bacteroides fragilis YCH46, version 2.01: 41 reactions and 24 genes.

reaction | equation | compartment | EC | gene rule | PMID
D-alanine-polyphosphoribitol ligase | 45 D-alanine + 45 ATP + Prenol-45n teichoic acid → 45 AMP + 45 H2O + 45 Diphosphate + Prenol-45n teichoic acid-alanine substituted | cytosol | - | 6666666.58861.peg.3381 | -
glucosamine-1-phosphate N-acetyltransferase | Acetyl-CoA + D-Glucosamine 1-phosphate → N-Acetyl-D-glucosamine 1-phosphate + CoA + H+ | cytosol | 2.3.1.157 | 295405.11.2574_5_4.peg | -
glutamine synthetase (uaaAgld) | ATP + Ammonium + Undecaprenyl-diphospho-N-acetylmuramoyl-(N-acetylglucosamine)-L-alanyl-D-glutamyl-L-lysyl-D-alanyl-D-alanine → ADP + H+ + phosphate + Undecaprenyl-diphospho-N-acetylmuramoyl-(N-acetylglucosamine)-L-alanyl-D-glutaminyl-L-lysyl-D-alanyl-D-alanine | cytosol | 6.3.1.2 | 6666666.58861.peg.2319 | -
phosphoglucosamine mutase | D-Glucosamine 1-phosphate ⇌ D-Glucosamine 6-phosphate | cytosol | 5.4.2.10 | 295405.11.3742_3.peg | -
Polyglycerol-phosphate alpha-glucosyltransferase | Prenol-45n teichoic acid + 45 UDPglucose ⇌ 45 H+ + Prenol-45n teichoic acid-glucose substituted + 45 UDP | cytosol | - | 6666666.58861.peg.1612 | -
dTDP-4-amino-4,6-dideoxy-D-glucose transaminase | dTDP-4-dehydro-6-deoxy-alpha-D-glucose(2-) + L-glutamate → 2-Oxoglutarate + dTDP-4-amino-4,6-dideoxy-D-galactose | cytosol | 2.6.1.59 | 6666666.58861.peg.1157 | -
DTDP-4-Dehydrorhamnose 3, 5-Epimerase | dTDP-4-dehydro-6-deoxy-alpha-D-glucose(2-) → dTDP-4-dehydro-6-deoxy-L-mannose(2-) | cytosol | 5.1.3.13 | 6666666.58861.peg.864 or 6666666.58861.peg.2366 | -
Myristoyl-lipoteichoic acid synthesis n=24 linked glucose substituted | Myristoyllipoteichoic acid (n=24), linked, unsubstituted + 24 UDPglucose ⇌ 24 H+ + Myristoyllipoteichoic acid (n=24), linked, glucose substituted + 24 UDP | cytosol | - | 6666666.58861.peg.1612 | -
Palmitoyl-lipoteichoic acid synthesis n=24 linked glucose substituted | Palmitoyllipoteichoic acid (n=24), linked, unsubstituted + 24 UDPglucose ⇌ 24 H+ + Palmitoyllipoteichoic acid (n=24), linked, glucose substituted + 24 UDP | cytosol | - | 6666666.58861.peg.1612 | -
Stearoyl-lipoteichoic acsd synthesis n=24 linked glucose substituted | Stearoyllipoteichoic acid (n=24), linked, unsubstituted + 24 UDPglucose ⇌ 24 H+ + Stearoyllipoteichoic acid (n=24), linked, glucose substituted + 24 UDP | cytosol | - | 6666666.58861.peg.1612 | -
Anteisopentadecanoyl-lipoteichoic acid synthesis n=24 linked glucose substituted | Anteisopentadecanoyllipoteichoic acid (n=24), linked, unsubstituted + 24 UDPglucose ⇌ Anteisopentadecanoyllipoteichoic acid (n=24), linked, glucose substituted + 24 H+ + 24 UDP | cytosol | - | 6666666.58861.peg.1612 | -
Anteisoheptadecanoyl-lipoteichoic acid synthesis n=24 linked glucose substituted | Anteisoheptadecanoyllipoteichoic acid (n=24), linked, unsubstituted + 24 UDPglucose ⇌ Anteisoheptadecanoyllipoteichoic acid (n=24), linked, glucose substituted + 24 H+ + 24 UDP | cytosol | - | 6666666.58861.peg.1612 | -
Isotetradecanoyl-lipoteichoic acid synthesis n=24 linked glucose substituted | Isotetradecanoyllipoteichoic acid (n=24), linked, unsubstituted + 24 UDPglucose ⇌ 24 H+ + Isotetradecanoyllipoteichoic acid (n=24), linked, glucose substituted + 24 UDP | cytosol | - | 6666666.58861.peg.1612 | -
Isopentadecanoyl-lipoteichoic acid synthesis n=24 linked glucose substituted | Isopentadecanoyllipoteichoic acid (n=24), linked, unsubstituted + 24 UDPglucose ⇌ 24 H+ + Isopentadecanoyllipoteichoic acid (n=24), linked, glucose substituted + 24 UDP | cytosol | - | 6666666.58861.peg.1612 | -
Isohexadecanoyl-lipoteichoic acid synthesis n=24 linked glucose substituted | Isohexadecanoyllipoteichoic acid (n=24), linked, unsubstituted + 24 UDPglucose ⇌ 24 H+ + Isohexadecanoyllipoteichoic acid (n=24), linked, glucose substituted + 24 UDP | cytosol | - | 6666666.58861.peg.1612 | -
Isoheptadecanoyl-lipoteichoic acid synthesis n=24 linked glucose substituted | Isoheptadecanoyllipoteichoic acid (n=24), linked, unsubstituted + 24 UDPglucose ⇌ 24 H+ + Isoheptadecanoyllipoteichoic acid (n=24), linked, glucose substituted + 24 UDP | cytosol | - | 6666666.58861.peg.1612 | -
myristoyl-lipoteichoic acid synthesis (n=24), linked, N-acetylglucosamine substituted | Myristoyllipoteichoic acid (n=24), linked, unsubstituted + 24 UDP-N-acetyl-alpha-D-glucosamine(2-) ⇌ 24 H+ + Myristoyllipoteichoic acid (n=24), linked, N-acetyl-D-glucosamine + 24 UDP | cytosol | 2.7.8.- | 6666666.58861.peg.3785 or 6666666.58861.peg.1915 or 6666666.58861.peg.2644 or 6666666.58861.peg.1616 | -
palmitoyl-lipoteichoic acid synthesis (n=24), linked, N-acetylglucosamine substituted | Palmitoyllipoteichoic acid (n=24), linked, unsubstituted + 24 UDP-N-acetyl-alpha-D-glucosamine(2-) ⇌ 24 H+ + Palmitoyllipoteichoic acid (n=24), linked, N-acetyl-D-glucosamine + 24 UDP | cytosol | 2.7.8.- | 6666666.58861.peg.3785 or 6666666.58861.peg.1915 or 6666666.58861.peg.2644 or 6666666.58861.peg.1616 | -
stearoyl-lipoteichoic acid synthesis (n=24), linked, N-acetylglucosamine substituted | Stearoyllipoteichoic acid (n=24), linked, unsubstituted + 24 UDP-N-acetyl-alpha-D-glucosamine(2-) ⇌ 24 H+ + Stearoyllipoteichoic acid (n=24), linked, N-acetyl-D-glucosamine + 24 UDP | cytosol | 2.7.8.- | 6666666.58861.peg.3785 or 6666666.58861.peg.1915 or 6666666.58861.peg.2644 or 6666666.58861.peg.1616 | -
anteisopentadecanoyl-lipoteichoic acid synthesis (n=24), linked, N-acetylglucosamine substituted | Anteisopentadecanoyllipoteichoic acid (n=24), linked, unsubstituted + 24 UDP-N-acetyl-alpha-D-glucosamine(2-) ⇌ Anteisopentadecanoyllipoteichoic acid (n=24), linked, N-acetyl-D-glucosamine + 24 H+ + 24 UDP | cytosol | 2.7.8.- | 6666666.58861.peg.3785 or 6666666.58861.peg.1915 or 6666666.58861.peg.2644 or 6666666.58861.peg.1616 | -
anteisoheptadecanoyl-lipoteichoic acid synthesis (n=24), linked, N-acetylglucosamine substituted | Anteisoheptadecanoyllipoteichoic acid (n=24), linked, unsubstituted + 24 UDP-N-acetyl-alpha-D-glucosamine(2-) ⇌ Anteisoheptadecanoyllipoteichoic acid (n=24), linked, N-acetyl-D-glucosamine + 24 H+ + 24 UDP | cytosol | 2.7.8.- | 6666666.58861.peg.3785 or 6666666.58861.peg.1915 or 6666666.58861.peg.2644 or 6666666.58861.peg.1616 | -
isotetradecanoyl-lipoteichoic acid synthesis (n=24), linked, N-acetylglucosamine substituted | Isotetradecanoyllipoteichoic acid (n=24), linked, unsubstituted + 24 UDP-N-acetyl-alpha-D-glucosamine(2-) ⇌ 24 H+ + Isotetradecanoyllipoteichoic acid (n=24), linked, N-acetyl-D-glucosamine + 24 UDP | cytosol | 2.7.8.- | 6666666.58861.peg.3785 or 6666666.58861.peg.1915 or 6666666.58861.peg.2644 or 6666666.58861.peg.1616 | -
isopentadecanoyl-lipoteichoic acid synthesis (n=24), linked, N-acetylglucosamine substituted | Isopentadecanoyllipoteichoic acid (n=24), linked, unsubstituted + 24 UDP-N-acetyl-alpha-D-glucosamine(2-) ⇌ 24 H+ + Isopentadecanoyllipoteichoic acid (n=24), linked, N-acetyl-D-glucosamine + 24 UDP | cytosol | 2.7.8.- | 6666666.58861.peg.3785 or 6666666.58861.peg.1915 or 6666666.58861.peg.2644 or 6666666.58861.peg.1616 | -
isohexadecanoyl-lipoteichoic acid synthesis (n=24), linked, N-acetylglucosamine substituted | Isohexadecanoyllipoteichoic acid (n=24), linked, unsubstituted + 24 UDP-N-acetyl-alpha-D-glucosamine(2-) ⇌ 24 H+ + Isohexadecanoyllipoteichoic acid (n=24), linked, N-acetyl-D-glucosamine + 24 UDP | cytosol | 2.7.8.- | 6666666.58861.peg.3785 or 6666666.58861.peg.1915 or 6666666.58861.peg.2644 or 6666666.58861.peg.1616 | -
isoheptadecanoyl-lipoteichoic acid synthesis (n=24), linked, N-acetylglucosamine substituted | Isoheptadecanoyllipoteichoic acid (n=24), linked, unsubstituted + 24 UDP-N-acetyl-alpha-D-glucosamine(2-) ⇌ 24 H+ + Isoheptadecanoyllipoteichoic acid (n=24), linked, N-acetyl-D-glucosamine + 24 UDP | cytosol | 2.7.8.- | 6666666.58861.peg.3785 or 6666666.58861.peg.1915 or 6666666.58861.peg.2644 or 6666666.58861.peg.1616 | -
teichuronic acid n=45 unlinked GalNAc-GlcA repeated | 45 UDP-N-acetyl-D-galactosamine(2-) + 45 UDP-D-glucuronate ⇌ 45 H+ + teichuronic acid (GlcA + GalNac, 45 repeating unit) + 45 UDP + 45 UMP | cytosol | - | 6666666.58861.peg.2070 | -
UDP-N-acetylenolpyruvoylglucosamine reductase | H+ + NADPH + UDP-N-acetyl-3-O-(1-carboxyvinyl)-D-glucosamine → NADP+ + UDP-N-acetylmuramate | cytosol | 1.1.1.158 | 6666666.58861.peg.3074 | -
UDP-N-acetylmuramoyl-L-alanine synthetase | L-alanine + ATP + UDP-N-acetylmuramate → ADP + H+ + phosphate + UDP-N-acetylmuramoyl-L-alanine | cytosol | 6.3.2.8 | 6666666.58861.peg.363 | -
UDP-N-acetylmuramoyl-L-alanyl-D-glutamate synthetase | ATP + D-Glutamate + UDP-N-acetylmuramoyl-L-alanine → ADP + H+ + phosphate + UDP-N-acetylmuramoyl-L-alanyl-D-glutamate | cytosol | 6.3.2.9 | 6666666.58861.peg.366 | -
UDP-N-acetylmuramoyl-L-alanyl-D-glutamyl-meso-2,6-diaminopimelate synthetase | meso-2,6-Diaminoheptanedioate + ATP + UDP-N-acetylmuramoyl-L-alanyl-D-glutamate → ADP + H+ + phosphate + UDP-N-acetylmuramoyl-L-alanyl-D-gamma-glutamyl-meso-2,6-diaminopimelate | cytosol | 6.3.2.13 | 6666666.58861.peg.368 | -
UDP-N-acetylmuramoyl-L-alanyl-D-glutamyl-meso-2,6-diaminopimeloyl-D-alanyl-D-alanine synthetase | D-Alanyl-D-alanine + ATP + UDP-N-acetylmuramoyl-L-alanyl-D-gamma-glutamyl-meso-2,6-diaminopimelate → ADP + H+ + phosphate + UDP-N-acetylmuramoyl-L-alanyl-D-glutamyl-meso-2,6-diaminopimeloyl-D-alanyl-D-alanine | cytosol | 6.3.2.15 | 6666666.58861.peg.503 or 6666666.58861.peg.950 | -
phospho-N-acetylmuramoyl-pentapeptide-transferase (meso-2,6-diaminopimelate) | Undecaprenyl phosphate + UDP-N-acetylmuramoyl-L-alanyl-D-glutamyl-meso-2,6-diaminopimeloyl-D-alanyl-D-alanine → Undecaprenyl-diphospho-N-acetylmuramoyl-L-alanyl-D-glutamyl-meso-2,6-diaminopimeloyl-D-alanyl-D-alanine + UMP | cytosol | 2.7.8.13 | 6666666.58861.peg.367 | -
UDP-N-acetylglucosamine-N-acetylmuramyl-(pentapeptide)pyrophosphoryl-undecaprenol N-acetylglucosamine transferase | UDP-N-acetyl-alpha-D-glucosamine(2-) + Undecaprenyl-diphospho-N-acetylmuramoyl-L-alanyl-D-glutamyl-meso-2,6-diaminopimeloyl-D-alanyl-D-alanine → H+ + Undecaprenyl-diphospho-N-acetylmuramoyl-(N-acetylglucosamine)-L-ala-D-glu-meso-2,6-diaminopimeloyl-D-ala-D-ala + UDP | cytosol | 2.4.1.227 | 6666666.58861.peg.364 | -
glutamine synthetase (uaagmda) | ATP + Ammonium + Undecaprenyl-diphospho-N-acetylmuramoyl-(N-acetylglucosamine)-L-ala-D-glu-meso-2,6-diaminopimeloyl-D-ala-D-ala → ADP + H+ + phosphate + Undecaprenyl-diphospho-N-acetylmuramoyl-(N-acetylglucosamine)-L-alanyl-D-glutaminyl-meso-2,6-diaminopimeloyl-D-alanyl-D-alanine | cytosol | 6.3.1.2 | 6666666.58861.peg.2319 | -
Peptidoglycan subunit synthesis | Peptidoglycan polymer (n-1 subunits) + H+ + Undecaprenyl-diphospho-N-acetylmuramoyl-(N-acetylglucosamine)-L-ala-D-glu-meso-2,6-diaminopimeloyl-D-ala-D-ala → Peptidoglycan polymer (n subunits) + CO2 + Undecaprenyl diphosphate | cytosol | - | 6666666.58861.peg.1472 | -
undecaprenyl-diphosphatase | H2O + Undecaprenyl diphosphate → H+ + phosphate + Undecaprenyl phosphate | cytosol | 3.6.1.27 | 6666666.58861.peg.102 | -
UDP-N-acetylglucosamine:undecaprenylphosphate N-acetylglucosamine -1-phosphate transferase | UDP-N-acetyl-alpha-D-glucosamine(2-) + Undecaprenyl phosphate → UMP + Undecaprenyl diphospho N-acetyl-glucosamine | cytosol | 2.7.8.33 | 6666666.58861.peg.3785 or 6666666.58861.peg.1915 or 6666666.58861.peg.2644 or 6666666.58861.peg.1616 | -
phospho-N-acetylmuramoyl-pentapeptide-transferase (gamma-glutamate) | UDP-N-acetylmuramoyl-L-alanyl-gamma-D-glutamyl-L-lysyl-D-alanyl-D-alanine + Undecaprenyl phosphate → Undecaprenyl-diphospho-N-acetylmuramoyl-L-alanyl-gamma-D-glutamyl-L-lysyl-D-alanyl-D-alanine + UMP | cytosol | 2.7.8.13 | 6666666.58861.peg.367 | -
UDP-N-acetylglucosamine-N-acetylmuramyl-(pentapeptide)pyrophosphoryl-undecaprenol N-acetylglucosamine transferase | Undecaprenyl-diphospho-N-acetylmuramoyl-L-alanyl-gamma-D-glutamyl-L-lysyl-D-alanyl-D-alanine + UDP-N-acetyl-alpha-D-glucosamine(2-) → H+ + Undecaprenyl-diphospho-N-acetylmuramoyl-(N-acetylglucosamine)-L-alanyl-gamma-D-glutamyl-L-lysyl-D-alanyl-D-alanine + UDP | cytosol | 2.4.1.227 | 6666666.58861.peg.364 | -
glutamine synthetase (uaaGgla) | ATP + Ammonium + Undecaprenyl-diphospho-N-acetylmuramoyl-(N-acetylglucosamine)-L-alanyl-gamma-D-glutamyl-L-lysyl-D-alanyl-D-alanine → ADP + H+ + phosphate + Undecaprenyl-diphospho-N-acetylmuramoyl-(N-acetylglucosamine)-L-alanyl-D-isoglutaminyl-L-lysyl-D-alanyl-D-alanine | cytosol | 6.3.1.2 | 6666666.58861.peg.2319 | -
URFGTT | 2-Octaprenyl-6-methoxy-1,4-benzoquinone + S-Adenosyl-L-methionine → 2-Octaprenyl-3-methyl-6-methoxy-1,4-benzoquinone + S-Adenosyl-L-homocysteine + H+ | cytosol | 2.1.1.- | 295405.11.920_13.peg | -

Subsystem: Cell wall biosynthesis